Alternate Carbon Metabolism in an organism or community that the file does not name
Subsystem of Automatically generated model for Zebrafish-Full-wt - Zebrafish-Full-wt (SimonLammmm/ad-pd-retinoid), a genome-scale metabolic model of an organism or community that the file does not name. It holds 14 reactions.
The model file names no subsystems; reactions are grouped by the subsystem or pathway that their identifiers have in BiGG, VMH, KEGG or MetaCyc, so a group may be only a fragment of its pathway.

reaction | equation | compartment | EC | gene rule | PMID
L_LACDm: (S)-Lactate:ferricytochrome-c 2-oxidoreductase [mitochondria] | 2 Ferricytochrome c [mitochondrial inner membrane] + L-Lactate [mitochondrial matrix] => Pyruvate [mitochondrial matrix] + 2 H+ [mitochondrial matrix] + 2 Ferrocytochrome C [mitochondrial inner membrane] | several | - | - | -
UDPG4E: UDP-glucose 4-epimerase [cytosol] | UDPglucose <=> UDPgalactose | cytoplasm | 5.1.3.2 | - | -
ALCD1: methanol:NAD+ oxidoreductase [cytosol] | Nicotinamide adenine dinucleotide + Methanol <=> Nicotinamide adenine dinucleotide - reduced + Formaldehyde + proton | cytoplasm | 1.1.1.244 | - | -
ALDD2x: Acetaldehyde:NAD+ oxidoreductase [cytosol] | H2O + Nicotinamide adenine dinucleotide + Acetaldehyde => Nicotinamide adenine dinucleotide - reduced + Acetate + proton | cytoplasm | 1.2.1.5, 1.2.1.3 | - | -
ALDD2y: Acetaldehyde:NADP+ oxidoreductase [cytosol] | H2O + Nicotinamide adenine dinucleotide phosphate + Acetaldehyde => Nicotinamide adenine dinucleotide phosphate - reduced + Acetate + proton | cytoplasm | 1.2.1.5 | - | -
GLYK: ATP:glycerol 3-phosphotransferase [mitochondrial outer membrane] | ATP + Glycerol => ADP + Glycerol 3-phosphate | cytoplasm | 2.7.1.30 | - | -
PGMT: alpha-D-Glucose 1-phosphate 1,6-phosphomutase [cytosol] | D-Glucose 1-phosphate <=> Alpha-D-glucose 6 phosphate | cytoplasm | 5.4.2.2 | - | -
ALCD19: Glycerol:NAD+ oxidoreductase [cytosol] | Nicotinamide adenine dinucleotide + Glycerol <=> Nicotinamide adenine dinucleotide - reduced + proton + D-Glyceraldehyde | cytoplasm | 1.1.1.21 | - | -
PPM: D-Ribose 1,5-phosphomutase [cytosol] | Alpha-D-Ribose 1-phosphate <=> Ribose 5-phosphate | cytoplasm | 5.4.2.2 | - | -
ACNML: N-Acetylneuraminate pyruvate-lyase (N-acetyl-D-mannosamine-forming) [cytosol] | N-Acetylneuraminate => Pyruvate + N-Acetyl-D-mannosamine | cytoplasm | 4.1.3.3 | - | -
AGDC: N-Acetyl-D-glucosamine-6-phosphate amidohydrolase [cytosol] | H2O + N-Acetyl-D-glucosamine 6-phosphate => Acetate + D-Glucosamine 6-phosphate | cytoplasm | 3.5.1.25 | - | -
G6PDA: D-glucosamine-6-phosphate aminohydrolase (ketol isomerizing); [cytosol] | H2O + D-Glucosamine 6-phosphate => Ammonia + D-Fructose 6-phosphate | cytoplasm | 3.5.99.6 | - | -
ALDD19xr: Phenylacetaldehyde:NAD+ oxidoreductase [cytosol] | H2O + Nicotinamide adenine dinucleotide + Phenylacetaldehyde <=> Nicotinamide adenine dinucleotide - reduced + proton + Phenylacetic acid | cytoplasm | 1.2.1.5 | - | -
ALCD4: [Golgi membrane] | Nicotinamide adenine dinucleotide - reduced + proton + Butanal <=> Nicotinamide adenine dinucleotide + 1-Butanol | cytoplasm | 1.1.1, 1.1.1.- | - | -